One subsystem of Sinorhizobium_meliloti_1021_SEED_model (diCenzo-GC/S_meliloti_TnSeq_redundancy), a genome-scale metabolic model of Sinorhizobium meliloti 1021: 72 reactions and 104 genes.
The model file names no subsystems; reactions are grouped by the subsystem or pathway that their identifiers have in BiGG, VMH, KEGG or MetaCyc, so a group may be only a fragment of its pathway.

1. ATP:sulfate adenylyltransferase, EC 2.7.7.4
   H+ + ATP + Sulfate <=> APS + PPi  (cytosol_0)
   Genes: (smc00091 or sma0855 or smb21223) or (smb21224 or smc00090 or sma0857)

2. ATP:adenylylsulfate 3'-phosphotransferase, EC 2.7.1.25
   ATP + APS <=> 3-phosphoadenylylsulfate + ADP  (cytosol_0)
   Genes: smb21224 or sma0857

3. ATP:GTP 3'-pyrophosphotransferase, EC 2.7.6.5
   ATP + GTP <=> AMP + Guanosine 5'-triphosphate,3'-diphosphate  (cytosol_0)
   Genes: smc02659

4. Guanosine-3',5'-bis(diphosphate) 3'-pyrophosphohydrolase, EC 3.1.7.2
   Guanosine 3',5'-bis(diphosphate) + H2O => PPi + GDP  (cytosol_0)
   Genes: smc02659

5. Allantoate amidinohydrolase, EC 3.5.3.4
   H2O + Allantoate <=> Urea + Ureidoglycolate  (cytosol_0)
   Genes: smb21283

6. Urea amidohydrolase, EC 3.5.1.5
   2 H+ + Urea + H2O => 2 NH3 + CO2  (cytosol_0)
   Genes: (smc01942 and smc01831 and smc01830 and smc01832) or (smc01939 and smc01941 and smc01837)

7. (-)-Ureidoglycolate urea-lyase, EC 4.3.2.3
   Ureidoglycolate <=> Glyoxalate + Urea  (cytosol_0)
   Genes: smb20873

8. Ureidoglycolate amidohydrolase (decarboxylating), EC 3.5.3.19
   2 H+ + H2O + Ureidoglycolate => 2 NH3 + Glyoxalate + CO2  (cytosol_0)
   Genes: smb20873 or smb20677

9. (S)-Ureidoglycolate:NAD+ oxidoreductase, EC 1.1.1.154
   NAD + Ureidoglycolate <=> H+ + Oxalurate + NADH  (cytosol_0)
   Genes: sma1459

10. (S)-Ureidoglycolate:NADP+ oxidoreductase, EC 1.1.1.154
   NADP + Ureidoglycolate <=> H+ + Oxalurate + NADPH  (cytosol_0)
   Genes: sma1459

11. Ureidoglycine aminohydrolase, EC 3.5.3.26
   H2O + Ureidoglycine <=> NH3 + Ureidoglycolate  (cytosol_0)
   Genes: smb20864

12. ATP:AMP phosphotransferase, EC 2.7.4.3
   dAMP + ATP <=> dADP + ADP  (cytosol_0)
   Genes: smc01288

13. ATP:nucleoside-diphosphate phosphatransferase, EC 2.7.4.6
   ATP + dADP <=> dATP + ADP  (cytosol_0)
   Genes: smc00595

14. 2'-Deoxyadenosine 5'-monophosphate phosphohydrolase, EC 3.1.3.5
   dAMP + H2O <=> Deoxyadenosine + H+ + Phosphate  (cytosol_0)
   Genes: smc04018

15. Deoxyadenosine aminohydrolase, EC 3.5.4.4
   Deoxyadenosine + H+ + H2O => NH3 + Deoxyinosine  (cytosol_0)
   Genes: smc04120

16. Deoxyinosine:orthophosphate ribosyltransferase, EC 2.4.2.4
   H+ + Deoxyinosine + Phosphate <=> HYXN + deoxyribose-1-phosphate  (cytosol_0)
   Genes: smc00850 or smc04123

17. IMP:pyrophosphate phosphoribosyltransferase, EC 2.4.2.8
   HYXN + PRPP => IMP + PPi  (cytosol_0)
   Genes: smc00719

18. IMP 1,2-hydrolase (decyclizing), EC 3.5.4.10
   IMP + H2O <=> FAICAR  (cytosol_0)
   Genes: smc04088 and smc04088

19. 10-Formyltetrahydrofolate:5'-phosphoribosyl-5-amino-4-, EC 2.1.2.3
   10-Formyltetrahydrofolate + AICAR <=> Tetrahydrofolate + FAICAR  (cytosol_0)
   Genes: smc04088 and smc04088

20. 10-Formyltetrahydrofolate:5'-phosphoribosylglycinamide, EC 2.1.2.2
   10-Formyltetrahydrofolate + GAR <=> H+ + Tetrahydrofolate + N-Formyl-GAR  (cytosol_0)
   Genes: smc00614

21. 5'-Phosphoribosylformylglycinamide:L-glutamine amido-ligase, EC 6.3.5.3
   ATP + H2O + L-Glutamine + N-Formyl-GAR => H+ + 5'-Phosphoribosylformylglycinamidine + Phosphate + L-Glutamate + ADP  (cytosol_0)
   Genes: smc00494 and smc00488 and smc00493

22. 2-(Formamido)-N1-(5-phosphoribosyl)acetamidine cyclo-ligase, EC 6.3.3.1
   ATP + 5'-Phosphoribosylformylglycinamidine <=> H+ + Phosphate + ADP + AIR  (cytosol_0)
   Genes: smc00615

23. IMP:NAD+ oxidoreductase, EC 1.1.1.205
   IMP + H2O + NAD <=> H+ + XMP + NADH  (cytosol_0)
   Genes: smc00815

24. Xanthosine-5'-phosphate:L-glutamine amido-ligase (AMP-forming), EC 6.3.5.2
   ATP + XMP + H2O + L-Glutamine => H+ + AMP + GMP + PPi + L-Glutamate  (cytosol_0)
   Genes: smc00394

25. ATP:(d)GMP phosphotransferase, EC 2.7.4.8
   ATP + GMP <=> ADP + GDP  (cytosol_0)
   Genes: smc00577 or smb21170

26. Guanosine 5'-monophosphate phosphohydrolase, EC 3.1.3.5
   GMP + H2O => H+ + Phosphate + Guanosine  (cytosol_0)
   Genes: smc04018

27. guanosine:orthophosphate ribosyltransferase, EC 2.4.2.15
   H+ + Phosphate + Guanosine <=> Ribose 1-phosphate + Guanine  (cytosol_0)
   Genes: smc00850 or smc04123

28. Deoxyguanosine:orthophosphate ribosyltransferase, EC 2.4.2.4
   H+ + Phosphate + Deoxyguanosine <=> Guanine + deoxyribose-1-phosphate  (cytosol_0)
   Genes: smc00850 or smc04123

29. GMP:pyrophosphate phosphoribosyltransferase, EC 2.4.2.7
   Guanine + PRPP => GMP + PPi  (cytosol_0)
   Genes: smc00719 or smc00945

30. Guanosine ribohydrolase, EC 3.2.2.8
   H2O + Guanosine <=> Guanine + D-Ribose  (cytosol_0)
   Genes: smc03175 or smc01105 or smb21277

31. Adenosine ribohydrolase, EC 3.2.2.8
   H2O + Adenosine <=> D-Ribose + Adenine  (cytosol_0)
   Genes: smc03175 or smc01105 or smb21277

32. Inosine ribohydrolase, EC 3.2.2.8
   Inosine + H2O <=> HYXN + D-Ribose  (cytosol_0)
   Genes: smc03175 or smc01105 or smb21277

33. Xanthosine ribohydrolase, EC 3.2.2.8
   H2O + Xanthosine <=> D-Ribose + XAN  (cytosol_0)
   Genes: smc03175 or smc01105 or smb21277

34. Xanthosine:orthophosphate ribosyltransferase, EC 2.4.2.1
   H+ + Xanthosine + Phosphate <=> Ribose 1-phosphate + XAN  (cytosol_0)
   Genes: smc00850 or smc04123

35. xanthine:NAD+ oxidoreductase, EC 1.1.1.204
   XAN + H2O + NAD => H+ + Urate + NADH  (cytosol_0)
   Genes: (sma2041 and (smb20846 or smb21287 or sma2037) and sma5011) or (smb21011 or smb21286) or (smb21557 or smb21338 or smb20396 or sma2351)

36. Xanthine:NAD+ oxidoreductase, EC 1.1.1.204
   HYXN + H2O + NAD <=> H+ + XAN + NADH  (cytosol_0)
   Genes: sma2041 or (smb21011 or smb21286) or (smb20846 or smb21287 or sma2037) or (smb21557 or smb21338 or smb20396 or sma2351) or sma5011

37. XMP:pyrophosphate phosphoribosyltransferase, EC 2.4.2.22
   XAN + PRPP => XMP + PPi  (cytosol_0)
   Genes: smc00719 or smc00945

38. Xanthosine 5'-phosphate phosphohydrolase, EC 3.1.3.5
   H2O + XMP => H+ + Xanthosine + Phosphate  (cytosol_0)
   Genes: smc04018

39. Adenosine:orthophosphate ribosyltransferase, EC 2.4.2.1
   H+ + Adenosine + Phosphate <=> Ribose 1-phosphate + Adenine  (cytosol_0)
   Genes: smc00850 or smc04123

40. Adenine aminohydrolase, EC 3.5.4.2
   H+ + Adenine + H2O => HYXN + NH3  (cytosol_0)
   Genes: sma1718 or smc01533 or smb21278 or sma1715

41. inosine:orthophosphate ribosyltransferase, EC 2.4.2.15
   Inosine + H+ + Phosphate <=> Ribose 1-phosphate + HYXN  (cytosol_0)
   Genes: smc00850 or smc04123

42. AMP phosphoribohydrolase, EC 3.2.2.4
   AMP + H2O <=> Adenine + ribose-5-phosphate  (cytosol_0)
   Genes: smc02386

43. AMP:pyrophosphate phosphoribosyltransferase, EC 2.4.2.7
   Adenine + PRPP => AMP + PPi  (cytosol_0)
   Genes: smc02698

44. Deoxyadenosine:orthophosphate ribosyltransferase, EC 2.4.2.4
   Deoxyadenosine + H+ + Phosphate <=> Adenine + deoxyribose-1-phosphate  (cytosol_0)
   Genes: smc00850 or smc04123

45. Guanine aminohydrolase, EC 3.5.4.3
   Guanine + H+ + H2O => XAN + NH3  (cytosol_0)
   Genes: smb20849 or smb21293

46. IMP:L-aspartate ligase (GDP-forming), EC 6.3.4.4
   IMP + L-Aspartate + GTP => 2 H+ + Phosphate + Adenylosuccinate + GDP  (cytosol_0)
   Genes: smc00643

47. N6-(1,2-Dicarboxyethyl)AMP AMP-lyase, EC 4.3.2.2
   Adenylosuccinate <=> AMP + Fumarate  (cytosol_0)
   Genes: smc00508

48. 1-(5'-Phosphoribosyl)-5-amino-4-(N-succinocarboxamide)-imidazole, EC 4.3.2.2
   SAICAR <=> AICAR + Fumarate  (cytosol_0)
   Genes: smc00508

49. Inosine 5'-monophosphate phosphohydrolase, EC 3.1.3.5
   IMP + H2O => Inosine + H+ + Phosphate  (cytosol_0)
   Genes: smc04018

50. 2',3'-Cyclic AMP 3'-nucleotidohydrolase, EC 3.1.4.16
   H2O + 2',3'-Cyclic AMP => 3'-AMP  (cytosol_0)
   Genes: smc04449

51. 1-(5-Phosphoribosyl)-5-amino-4-carboxyimidazole:L-aspartate ligase, EC 6.3.2.6
   5'-Phosphoribosyl-4-carboxy-5-aminoimidazole + ATP + L-Aspartate => 2 H+ + Phosphate + ADP + SAICAR  (cytosol_0)
   Genes: smc00495

52. ATP:nucleoside-diphosphate phosphatransferase, EC 2.7.4.6
   ATP + IDP <=> ITP + ADP  (cytosol_0)
   Genes: smc00595

53. 2',3'-Cyclic GMP 3'-nucleotidohydrolase, EC 3.1.4.16
   H2O + 2',3'-Cyclic GMP => Gp  (cytosol_0)
   Genes: smc04449

54. 5-Phosphoribosylamine:pyrophosphate phosphoribosyltransferase, EC 2.4.2.14
   H2O + L-Glutamine + PRPP => 5-Phosphoribosylamine + PPi + L-Glutamate  (cytosol_0)
   Genes: smc00554

55. 5-Phospho-D-ribosylamine:glycine ligase (ADP-forming), EC 6.3.4.13
   ATP + 5-Phosphoribosylamine + Glycine => H+ + GAR + Phosphate + ADP  (cytosol_0)
   Genes: smc00993

56. ATP:AMP phosphotransferase, EC 2.7.4.3
   AMP + ATP <=> 2 ADP  (cytosol_0)
   Genes: smc01288

57. 1-(5-Phospho-D-ribosyl)-5-amino-4-imidazolecarboxylate carboxy-lyase, EC 4.1.1.21
   5'-Phosphoribosyl-4-carboxy-5-aminoimidazole + H+ => CO2 + AIR  (cytosol_0)
   Genes: smc04002 or smc04001

58. ATP pyrophosphate-lyase (cyclizing), EC 4.6.1.1
   ATP => cAMP + PPi  (cytosol_0)
   Genes: sma2357 or smb20300 or smc04307 or sma1965 or sma1591 or smc01491 or smc02285 or sma1046 or sma0464 or smb21257 or smc03985 or smc03937 or smb20707 or smc01818 or sma1789 or smc04292 or smc04343 or sma0601 or sma1583 or smb20539 or smc04172 or smc03099 or smb21258 or smb20358 or sma0664 or smb20257 or smc00621 or smc02176 or smb20702 or smc01198 or smc00339 or smb20776

59. 2'-Deoxyguanosine 5'-monophosphate phosphohydrolase, EC 3.1.3.5
   dGMP + H2O => H+ + Phosphate + Deoxyguanosine  (cytosol_0)
   Genes: smc04018

60. dGTP triphosphohydrolase, EC 3.1.5.1
   dGTP + H2O <=> H+ + Deoxyguanosine + Triphosphate  (cytosol_0)
   Genes: smc02074

61. ATP:(d)GMP phosphotransferase, EC 2.7.4.8
   dGMP + ATP <=> dGDP + ADP  (cytosol_0)
   Genes: smc00577 or smb21170

62. ATP:nucleoside-diphosphate phosphatransferase, EC 2.7.4.6
   ATP + dGDP <=> dGTP + ADP  (cytosol_0)
   Genes: smc00595

63. Adenosine 5'-monophosphate phosphohydrolase, EC 3.1.3.5
   AMP + H2O => H+ + Adenosine + Phosphate  (cytosol_0)
   Genes: smc04018

64. Adenosine aminohydrolase, EC 3.5.4.4
   H+ + H2O + Adenosine => Inosine + NH3  (cytosol_0)
   Genes: smc04120

65. ATP:nucleoside-diphosphate phosphatransferase, EC 2.7.4.6
   ATP + GDP <=> GTP + ADP  (cytosol_0)
   Genes: smc00595

66. ATP phosphohydrolase (protein-secreting), EC 3.6.3.50
   ATP + H2O => H+ + Phosphate + ADP  (cytosol_0)
   Genes: unknown gene

67. rxn04457
   H+ + 5-Hydroxy-2-oxo-4-ureido-2,5-dihydro-1H-imidazole-5-carboxylate => CO2 + (R)-Allantoin  (cytosol_0)
   Genes: unknown gene

68. (S)(+)-Allantoin racemase, EC 5.1.99.3
   Allantoin <=> (R)-Allantoin  (cytosol_0)
   Genes: smc02427 or sma1652

69. rxn04456, EC 4.1.1.-
   H+ + 5-Hydroxy-2-oxo-4-ureido-2,5-dihydro-1H-imidazole-5-carboxylate => Allantoin + CO2  (cytosol_0)
   Genes: unknown gene

70. ATP:carbamate phosphotransferase, EC 2.7.2.2
   ATP + CO2 + NH3 <=> ADP + H+ + Carbamoylphosphate  (cytosol_0)
   Genes: sma0697

71. Ribonucleotide reductase: ADP, EC 1.17.4.1
   ADP + trdrd => H2O + dADP + trdox  (cytosol_0)
   Genes: smc01237

72. Ribonucleotide reductase: GDP, EC 1.17.4.1
   GDP + trdrd => H2O + dGDP + trdox  (cytosol_0)
   Genes: smc01237

Subsystem: Purine metabolism